One subsystem of L_gasseri (behzadk/ParaGEM), a genome-scale metabolic model of an organism or community that the file does not name: 5 reactions and 1 gene.
The model file names no subsystems; reactions are grouped by the subsystem or pathway that their identifiers have in BiGG, VMH, KEGG or MetaCyc, so a group may be only a fragment of its pathway.

1. 3OXOADPt LPAREN ex RPAREN
   3-Oxoadipate [extracellular space] <-> 3-Oxoadipate [periplasm]

2. Adenosine transport via diffusion (extracellular to periplasm)
   Adenosine [extracellular space] <-> Adenosine [periplasm]

3. 4-hydroxyphenylacetate transport via diffusion (extracellular to periplasm)
   4-Hydroxyphenylacetate [extracellular space] <-> 4-Hydroxyphenylacetate [periplasm]
   Genes: ABJ59575_1

4. Salmochelin S4 Fe III transport via ton system extracellular
   H+ [periplasm] + Salmochelin-S4-Fe-III [extracellular space] -> H+ [cytosol] + Salmochelin-S4-Fe-III [periplasm]

5. Tetradecanoate transport via facilitated irreversible diffusion (extracellular to periplasm)
   Tetradecanoate (n-C14:0) [extracellular space] -> Tetradecanoate (n-C14:0) [periplasm]

Subsystem: Transport, Outer Membrane